pyruvate fermentation to propanoate I in an organism or community that the file does not name
Subsystem of BP (cumbof/muODE), a genome-scale metabolic model of an organism or community that the file does not name. It holds 9 reactions and 2 genes.

reaction | equation | compartment | EC | gene rule | PMID
rxn00678_c0: (S)-2-Methyl-3-oxopropanoyl-CoA:pyruvate carboxyltransferase | Pyruvate + D-methylmalonyl-CoA ⇌ Oxaloacetate + Propionyl-CoA | cytosol | 2.1.3.1 | ABXX02000001_1_356 | -
rxn00799_c0: (S)-malate hydro-lyase (fumarate-forming) | L-Malate ⇌ H2O + Fumarate | cytosol | 4.2.1.2 | - | -
rxn08527_c0: fumarate reductase | Fumarate + Menaquinol 8 → Succinate + Menaquinone 8 | cytosol | 1.3.5.1 | ABXX02000007_1_41 | -
rxn09272_c0: fumarate reductase complex (i.e. FRD, involved in anaerobic respiration, repressed in aerobic respiration) | Succinate + Ubiquinone-8 → Fumarate + Ubiquinol-8 | cytosol | 1.3.5.1 | ABXX02000007_1_41 | -
rxn08528_c0: fumarate reductase | Fumarate + 2-Demethylmenaquinol 8 → Succinate + 2-Demethylmenaquinone 8 | cytosol | 1.3.5.1 | ABXX02000007_1_41 | -
rxn09417_c0: Succinic dehydrogenase | Succinate + Ubiquinone-6 → Fumarate + Ubiquinol-6 | cytosol | 1.3.5.1 | ABXX02000007_1_41 | -
rxn10619_c0: fumarate reductase | Fumarate + Menaquinol6 → Succinate + Menaquinone6 | cytosol | 1.3.5.1 | ABXX02000007_1_41 | -
rxn13706_c0: succinate dehydrogenase (menaquinol 7:0 proton) | Fumarate [cytosol] + mql7 [extracellular space] ⇌ Succinate [cytosol] + Menaquinone 7 [extracellular space] | several | 1.3.5.1 | ABXX02000007_1_41 | -
rxn13707_c0: succinate dehydrogenase (methylmenaquinol 7: 0proton) | Fumarate [cytosol] + methymenaquinol 7 [extracellular space] → Succinate [cytosol] + methylmenaquinone 7 [extracellular space] | several | 1.3.5.1 | ABXX02000007_1_41 | -